Pathway: Base excision repair - Salmonella enterica subsp. enterica serovar Gallinarum/pullorum RKS5078
KEGG pathway sel03410
Organism: Salmonella enterica subsp. enterica serovar Gallinarum/pullorum RKS5078 (Prokaryotes > Bacteria > Enterobacteria > Salmonella)
Genes are placed on KEGG's reference pathway by orthology. The organism may not use every step.
Class: Genetic Information Processing > Replication and repair

Base excision repair (BER) is the predominant DNA damage repair pathway for the processing of small base lesions, derived from oxidation and alkylation damages. BER is normally defined as DNA repair initiated by lesion-specific DNA glycosylases and completed by either of the two sub-pathways: short-patch BER where only one nucleotide is replaced and long-patch BER where 2-13 nucleotides are replaced. Each sub-pathway of BER relies on the formation of protein complexes that assemble at the site of the DNA lesion and facilitate repair in a coordinated fashion. This process of complex formation appears to provide an increase in specificity and efficiency to the BER pathway, thereby facilitating the maintenance of genome integrity by preventing the accumulation of highly toxic repair intermediates.

Genes:
xthA (SPUL_1116): exodeoxyribonuclease III [K01142; EC 3.1.11.2]
nfo (SPUL_0683): endonuclease IV [K01151; EC 3.1.21.2]
tag (SPUL_3925): 3-methyladenine DNA glycosylase I, constitutive [K01246; EC 3.2.2.20]
alkA (SPUL_0770): DNA-3-methyladenine glycosidase II [K01247; EC 3.2.2.21]
lig (SPUL_0455): DNA ligase [K01972; EC 6.5.1.2]
yicF (SPUL_3825): putative DNA ligase [K01972; EC 6.5.1.2]
polA (SPUL_3671): DNA polymerase I [K02335; EC 2.7.7.7]
mutY (SPUL_3113): A/G-specific adenine glycosylase [K03575; EC 3.2.2.31]
ung (SPUL_0278): Uracil-DNA glycosylase [K03648; EC 3.2.2.27]
mug (SPUL_3225): G/U mismatch-specific DNA glycosylase [K03649; EC 3.2.2.28]
nei (SPUL_2246): endonuclease VIII, DNA N-glycosylase with an AP lyase activity [K05522; EC 3.2.2.-, 4.2.99.18]
recJ (SPUL_3041): single-stranded DNA-specific exonuclease [K07462; EC 3.1.-.-]
mutM (SPUL_3838): formamidopyrimidine-DNA glycosylase [K10563; EC 3.2.2.23, 4.2.99.18]
nth (SPUL_1268): endonuclease III [K10773; EC 3.2.2.-, 4.2.99.18]
